manoli_sucrose (SBGlab/PROMICON): Valine, leucine, and isoleucine metabolism
Organism: Pseudomonas putida KT2440
21 reactions and 18 genes.
The model file names no subsystems; reactions are grouped by the subsystem or pathway that their identifiers have in BiGG, VMH, KEGG or MetaCyc, so a group may be only a fragment of its pathway.

reaction | equation | compartment | EC | gene rule | PMID
3HBCOAHL: 3 hydroxyisobutyryl CoA hydrolase | H2O + S 3 Hydroxyisobutyryl CoA → H + Coenzyme_A + 3 Hydroxy 2 methylpropanoate | cytosol | 3.1.2.4 | - | -
HIBDkt: 3 hydroxyisobutyrate dehydrogenase | 3 Hydroxy 2 methylpropanoate + Nicotinamide adenine dinucleotide → H + S Methylmalonate semialdehyde + Nicotinamide adenine dinucleotide reduced | cytosol | 1.1.1.35 | PP_4666 | -
3AIBT2: L 3 aminoisobutyrate transaminase | L_Alanine + S Methylmalonate semialdehyde ⇌ L 3 Amino isobutanoate + Pyruvate | cytosol | - | PP_0596 | -
ACHBS: 2 aceto 2 hydroxybutanoate synthase | H + Pyruvate + 2_Oxobutanoate → CO2 + S 2 Aceto 2 hydroxybutanoate | cytosol | 2.2.1.6 | PP_4679 and PP_4680 | -
KARA2: ketol acid reductoisomerase 2 Acetolactate | H + Nicotinamide adenine dinucleotide phosphate reduced + S 2 Aceto 2 hydroxybutanoate ⇌ Nicotinamide adenine dinucleotide phosphate + R 2 3 Dihydroxy 3 methylpentanoate | cytosol | 1.1.1.86 | PP_4678 | -
DHAD2: Dihydroxy acid dehydratase 2 3 dihydroxy 3 methylpentanoate | R 2 3 Dihydroxy 3 methylpentanoate → H2O + S 3 Methyl 2 oxopentanoate | cytosol | 4.2.1.9 | PP_5128 | -
ILETA: isoleucine transaminase | 2_Oxoglutarate + L_Isoleucine ⇌ L_Glutamate + S 3 Methyl 2 oxopentanoate | cytosol | 2.6.1.42 | PP_3511 | -
LEUTA: leucine transaminase | 2_Oxoglutarate + L_Leucine ⇌ L_Glutamate + 4 Methyl 2 oxopentanoate | cytosol | 2.6.1.42, 2.6.1.6, 2.6.1.67 | PP_3511 | -
VALTA: valine transaminase | 2_Oxoglutarate + L_Valine ⇌ L_Glutamate + 3 Methyl 2 oxobutanoate | cytosol | 2.6.1.42, 2.6.1.6 | PP_3511 | -
IPPS: 2 isopropylmalate synthase | H2O + Acetyl_CoA + 3 Methyl 2 oxobutanoate → H + Coenzyme_A + 3 Carboxy 3 hydroxy 4 methylpentanoate | cytosol | 2.3.3.13 | PP_1025 | -
IPPMIb: 2 isopropylmalate hydratase | H2O + 2_Isopropylmaleate ⇌ 3 Carboxy 3 hydroxy 4 methylpentanoate | cytosol | 4.2.1.33 | PP_1985 and PP_1986 | -
IVCS: Isovaleryl CoA synthetase | ATP + Coenzyme_A + 3 Methylbutanoic acid → AMP + Diphosphate + Isovaleryl_CoA | cytosol | - | PP_4063 | -
VALDHr: Valine dehydrogenase | H2O + Nicotinamide adenine dinucleotide + L_Valine ⇌ H + Ammonium + Nicotinamide adenine dinucleotide reduced + 3 Methyl 2 oxobutanoate | cytosol | 1.4.1.23, 1.4.1.9 | PP_4617 | -
ACLS: acetolactate synthase | H + 2 Pyruvate → CO2 + S 2 Acetolactate | cytosol | 2.2.1.6 | (PP_4679 and PP_4680) or PP_1157 or PP_3365 | -
KARA1: ketol acid reductoisomerase 2 3 dihydroxy 3 methylbutanoate | Nicotinamide adenine dinucleotide phosphate + R 2 3 Dihydroxy 3 methylbutanoate ⇌ H + Nicotinamide adenine dinucleotide phosphate reduced + S 2 Acetolactate | cytosol | 1.1.1.383, 1.1.1.86 | PP_4678 | -
ACOADH2: acyl CoA dehydrogenase Isobutiryl CoA | O2 + 2 Isobutyryl_CoA → 2 H2O + 2 2 Methylprop 2 enoyl CoA | cytosol | 1.3.99.2 | - | -
DHAD1: dihydroxy acid dehydratase 2 3 dihydroxy 3 methylbutanoate | R 2 3 Dihydroxy 3 methylbutanoate → H2O + 3 Methyl 2 oxobutanoate | cytosol | 4.2.1.9 | PP_5128 | -
IPMD: 3 isopropylmalate dehydrogenase | Nicotinamide adenine dinucleotide + 3 Carboxy 2 hydroxy 4 methylpentanoate → H + Nicotinamide adenine dinucleotide reduced + 3 Carboxy 4 methyl 2 oxopentanoate | cytosol | 1.1.1.85 | PP_1988 | -
OMCDC: 2 Oxo 4 methyl 3 carboxypentanoate decarboxylation | H + 3 Carboxy 4 methyl 2 oxopentanoate → CO2 + 4 Methyl 2 oxopentanoate | cytosol | 1.1.1.85 | PP_s0001 | -
IPPMIa: 3 isopropylmalate dehydratase | 3 Carboxy 2 hydroxy 4 methylpentanoate ⇌ H2O + 2_Isopropylmaleate | cytosol | 4.2.1.33 | PP_1985 and PP_1986 | -
THRD_L: L threonine deaminase | L_Threonine → Ammonium + 2_Oxobutanoate | cytosol | 4.3.1.19 | PP_5149 or PP_3446 | -